One subsystem of iFX1172 (FengxuSysbio/eciFX1172), a genome-scale metabolic model of an organism or community that the file does not name: 6 reactions and 4 genes.
The model file names no subsystems; reactions are grouped by the subsystem or pathway that their identifiers have in BiGG, VMH, KEGG or MetaCyc, so a group may be only a fragment of its pathway.

1. alanine racemase, EC 5.1.1.1
   L-Alanine => D-Alanine  (cytoplasm)
   Genes: GA0070618_2911
   Note: Included by getModelFromHomology

2. L-alanine transaminase, EC 2.6.1.2
   2-Oxoglutarate + L-Alanine => L-Glutamate + Pyruvate  (cytoplasm)

3. L-asparaginase, EC 3.5.1.38
   L-Asparagine + H2O => L-Aspartate + Ammonium  (cytoplasm)
   Note: Added via addRxnsGenesMets()

4. asparagine synthase (glutamine-hydrolysing), EC 6.3.5.4
   L-Aspartate + ATP + L-Glutamine + H2O => AMP + L-Asparagine + L-Glutamate + H+ + Diphosphate  (cytoplasm)
   Genes: GA0070618_4125
   Note: Included from gap-filling with RAVEN

5. L-aspartate oxidase, EC 1.4.3.16
   L-Aspartate + H2O + O2 => Hydrogen peroxide + Ammonium + Oxaloacetate  (cytoplasm)
   Genes: GA0070618_2479
   Note: Included by getModelFromHomology

6. aspartate ammonia-lyase, EC 4.3.1.1
   L-Aspartate => Fumarate + Ammonium  (cytoplasm)
   Genes: GA0070618_2542
   Note: Included by getModelFromHomology

Genes: GA0070618_2911, GA0070618_4125, GA0070618_2479, GA0070618_2542

Subsystem: Alanine and Aspartate Metabolism